Terpenoid backbone biosynthesis in Streptococcus sp. HSISM1
Subsystem of 1316408.3 (emmamglass/PATHGENN), a genome-scale metabolic model of Streptococcus sp. HSISM1. It holds 11 reactions and 7 genes.
The model file names no subsystems; reactions are grouped by the subsystem or pathway that their identifiers have in BiGG, VMH, KEGG or MetaCyc, so a group may be only a fragment of its pathway.
The model names genes by KEGG entries, such as sth:STH1670. These are probably homologs, not this organism's own genes.

1. (E)-4-hydroxy-3-methylbut-2-en-1-yl diphosphate reductase, EC 1.17.1.2
   1-Hydroxy-2-methyl-2-butenyl 4-diphosphate + NADH + H+ → H2O + NAD + DMAPP  (cytosol)
   Genes: sth:STH1670

2. Isopentenylpyrophosphate Isomerase, EC 5.3.3.2
   Isopentenyldiphosphate ⇌ DMAPP  (cytosol)
   Genes: scp:HMPREF0833_11231

3. (2E,6E)-farnesyl diphosphate synthetase, EC 2.5.1.1
   Isopentenyldiphosphate + DMAPP → PPi + H+ + Geranyldiphosphate  (cytosol)
   Genes: scf:Spaf_0609

4. (2E,6E)-farnesyl diphosphate synthase, EC 2.5.1.10
   Geranyldiphosphate + Isopentenyldiphosphate → Farnesyldiphosphate + PPi + H+  (cytosol)
   Genes: scf:Spaf_0609

5. Trans,Trans-Farnesyl-Diphosphate:Isopentenyl-Diphosphate Farnesyltranstransferase, EC 2.5.1.29
   Isopentenyldiphosphate + Farnesyldiphosphate → Geranylgeranyl diphosphate + PPi + H+  (cytosol)
   Genes: scf:Spaf_0609

6. (E)-4-hydroxy-3-methylbut-2-en-1-yl diphosphate reductase, EC 1.17.1.2
   NADPH + H+ + 1-Hydroxy-2-methyl-2-butenyl 4-diphosphate → H2O + NADP + Isopentenyldiphosphate  (cytosol)
   Genes: sth:STH1670

7. Di-Trans,Poly-Cis-Decaprenyl-Diphosphate:Isopentenyl-Diphosphate, EC 2.5.1.31
   trans,trans,cis-Geranylgeranyl diphosphate + 7 Isopentenyldiphosphate → Bactoprenyl diphosphate + 7 PPi + 7 H+  (cytosol)
   Genes: scp:HMPREF0833_11751

8. Hydroxymethylglutaryl-Coa Reductase, EC 1.1.1.88
   Mevalonic acid + 2 NAD + CoA ⇌ HMG-CoA + 2 NADH + 2 H+  (cytosol)
   Genes: scp:HMPREF0833_11227

9. ATP:(R)-mevalonate 5-phosphotransferase, EC 2.7.1.36
   ATP + Mevalonic acid ⇌ 5-phosphomevalonate + ADP + H+  (cytosol)

10. Atp:(R)-5-Phosphomevalonate Phosphotransferase, EC 2.7.4.2
   5-phosphomevalonate + ATP + H+ ⇌ 5-diphosphomevalonate + ADP  (cytosol)
   Genes: scf:Spaf_1826

11. Atp:(R)-5-Diphosphomevalonate Carboxy-Lyase (Adding Atp; Isopentenyl-Diphosphate-Forming), EC 4.1.1.33
   5-diphosphomevalonate + ATP → Isopentenyldiphosphate + ADP + Phosphate + CO2  (cytosol)
   Genes: scf:Spaf_1827